One subsystem of Lactobacillus paracasei subsp. paracasei Lpp22 (Tjmoutinho/Lactobacillus), a genome-scale metabolic model of Lacticaseibacillus paracasei subsp. paracasei Lpp22: 9 reactions and 10 genes.
The model file names no subsystems; reactions are grouped by the subsystem or pathway that their identifiers have in BiGG, VMH, KEGG or MetaCyc, so a group may be only a fragment of its pathway.

1. ATP:(R)-mevalonate 5-phosphotransferase, EC 2.7.1.36
   ATP + Mevalonic acid <=> ADP + H+ + 5-phosphomevalonate  (cytosol)
   Genes: 1256221_._3_._peg_._1457

2. ATP:(R)-5-phosphomevalonate phosphotransferase, EC 2.7.4.2
   ATP + H+ + 5-phosphomevalonate <=> ADP + 5-diphosphomevalonate  (cytosol)
   Genes: 1256221_._3_._peg_._421

3. ATP:(R)-5-diphosphomevalonate carboxy-lyase (adding ATP; isopentenyl-diphosphate-forming), EC 4.1.1.33
   ATP + 5-diphosphomevalonate => ADP + Phosphate + CO2 + Isopentenyldiphosphate  (cytosol)
   Genes: 1256221_._3_._peg_._1458

4. trans,trans-Farnesyl-diphosphate:isopentenyl-diphosphate farnesyltranstransferase, EC 2.5.1.29
   Isopentenyldiphosphate + Farnesyldiphosphate => PPi + H+ + Geranylgeranyl diphosphate  (cytosol)
   Genes: (1256221_._3_._peg_._153 or 1256221_._3_._peg_._741) or 1256221_._3_._peg_._154

5. Isopentenyl-diphosphate delta3-delta2-isomerase, EC 5.3.3.2
   Isopentenyldiphosphate <=> DMAPP  (cytosol)
   Genes: 1256221_._3_._peg_._1459

6. Dimethylallyl-diphosphate:isopentenyl-diphosphate, EC 2.5.1.1
   Isopentenyldiphosphate + DMAPP => PPi + H+ + Geranyldiphosphate  (cytosol)
   Genes: 1256221_._3_._peg_._1147

7. Geranyl-diphosphate:isopentenyl-diphosphate geranyltrans-transferase, EC 2.5.1.10
   Isopentenyldiphosphate + Geranyldiphosphate => PPi + H+ + Farnesyldiphosphate  (cytosol)
   Genes: 1256221_._3_._peg_._1147 or 1256221_._3_._peg_._1147

8. Undecaprenyl diphosphate synthase, EC 2.5.1.31
   8 Isopentenyldiphosphate + Farnesyldiphosphate <=> 8 PPi + 8 H+ + Bactoprenyl diphosphate  (cytosol)
   Genes: 1256221_._3_._peg_._1090

9. (R)-Mevalonate:NAD+ oxidoreductase (CoA-acetylating), EC 1.1.1.88
   2 NAD + CoA + Mevalonic acid <=> 2 NADH + 2 H+ + HMG-CoA  (cytosol)
   Genes: 1256221_._3_._peg_._2211

Subsystem: Terpenoid backbone biosynthesis